Pathway: Biosynthesis of various plant secondary metabolites - Vibrio parahaemolyticus O1:K33 CDC_K4557
KEGG pathway vpk00999
Organism: Vibrio parahaemolyticus O1:K33 CDC_K4557 (Prokaryotes > Bacteria > other Gammaproteobacteria > Vibrio)
Genes are placed on KEGG's reference pathway by orthology. The organism may not use every step.
Only part of this genome's gene assignments is listed here.
Class: Metabolism > Biosynthesis of other secondary metabolites

[Reactions]
L-Methionine => S-Adenosyl-L-methionine. Orthophosphate + Diphosphate + S-Adenosyl-L-methionine <=> ATP + L-Methionine + H2O (R00177, EC 2.5.1.6). Catalysed by S-adenosylmethionine synthetase: M636_08895.
3-Dehydroshikimate => 3,5-Dehydroshikimate. 3-Dehydroshikimate + NADP+ <=> 3,5-Dehydroshikimate + NADPH + H+ (R12885, EC 1.1.1.25). Catalysed by shikimate dehydrogenase: aroE (M636_22070).
